One subsystem of CC (cumbof/muODE), a genome-scale metabolic model of an organism or community that the file does not name: 11 reactions and 2 genes.

1. 4-hydroxybenzaldehyde:NAD+ oxidoreductase, EC 1.2.1.28
   H2O + NAD + p-Hydroxybenzaldehyde <-> 2 H+ + NADH + 4-Hydroxybenzoate  (cytosol)
   Genes: CP102277_1_2266

2. 4-Hydroxybenzaldehyde:NADP+ oxidoreductase, EC 1.2.1.96
   H2O + NADP + p-Hydroxybenzaldehyde <-> 2 H+ + NADPH + 4-Hydroxybenzoate  (cytosol)
   Genes: CP102277_1_1872 or CP102277_1_2266

3. Benzaldehyde:NAD+ oxidoreductase, EC 1.2.1.28
   H2O + NAD + Benzaldehyde <-> 2 H+ + NADH + Benzoate  (cytosol)
   Genes: CP102277_1_1872

4. benzaldehyde:NADP+ oxidoreductase, EC 1.2.1.7
   H2O + NADP + Benzaldehyde <-> 2 H+ + NADPH + Benzoate  (cytosol)
   Genes: CP102277_1_1872

5. p-Methylbenzaldehyde:NADP+ oxidoreductase, EC 1.2.1.7
   H2O + NADP + p-Tolualdehyde <-> 2 H+ + NADPH + Toluate  (cytosol)
   Genes: CP102277_1_1872

6. Benzaldehyde dehydrogenase, EC 1.2.1.7
   H2O + NAD + p-Tolualdehyde <-> 2 H+ + NADH + Toluate  (cytosol)
   Genes: CP102277_1_1872

7. rxn03934, EC 1.2.1.7
   H2O + NADP + o-Tolualdehyde <-> 2 H+ + NADPH + o-Toluate  (cytosol)
   Genes: CP102277_1_1872

8. rxn03935, EC 1.2.1.7
   H2O + NADP + m-Tolualdehyde <-> 2 H+ + NADPH + m-toluate  (cytosol)
   Genes: CP102277_1_1872

9. Benzaldehyde dehydrogenase, EC 1.2.1.7
   H2O + NAD + m-Tolualdehyde <-> 2 H+ + NADH + m-toluate  (cytosol)
   Genes: CP102277_1_1872

10. 3-hydroxybenzaldehyde:NADP+ oxidoreductase, EC 1.2.1.7
   H2O + NADP + 3-Hydroxybenzaldehyde <-> 2 H+ + NADPH + 3-Hydroxybenzoate  (cytosol)
   Genes: CP102277_1_1872

11. 3-hydroxybenzaldehyde:NAD+ oxidoreductase, EC 1.2.1.28
   H2O + NAD + 3-Hydroxybenzaldehyde <-> 2 H+ + NADH + 3-Hydroxybenzoate  (cytosol)
   Genes: CP102277_1_2266

Genes: CP102277_1_2266, CP102277_1_1872

Subsystem: mandelate degradation I